One subsystem of Model Exported from COBRA Toolbox (emilpaulitz/PCM), a genome-scale metabolic model of an organism or community that the file does not name: 9 reactions and 3 genes.

1. (2R,3S)-3-methylmalate:NAD+ oxidoreductase, EC 1.1.1.85
   NADH + 2 H+, proton + 2-Oxobutanoate + CO2, carbon dioxide + 1.34583 prot_Q9SA14 => D-erythro-3-Methylmalate + NAD+  (chloroplast)
   Genes: At1g31180

2. (2R,3S)-3-methylmalate:NAD+ oxidoreductase (reversible), EC 1.1.1.85
   D-erythro-3-Methylmalate + NAD+ + 1.34583 prot_Q9SA14 => NADH + 2 H+, proton + 2-Oxobutanoate + CO2, carbon dioxide  (chloroplast)
   Genes: At1g31180

3. (2R,3S)-3-methylmalate:NAD+ oxidoreductase, EC 1.1.1.85
   NADH + 2 H+, proton + 2-Oxobutanoate + CO2, carbon dioxide + 1.33122 prot_P93832 => D-erythro-3-Methylmalate + NAD+  (chloroplast)
   Genes: At1g80560

4. (2R,3S)-3-methylmalate:NAD+ oxidoreductase (reversible), EC 1.1.1.85
   D-erythro-3-Methylmalate + NAD+ + 1.33122 prot_P93832 => NADH + 2 H+, proton + 2-Oxobutanoate + CO2, carbon dioxide  (chloroplast)
   Genes: At1g80560

5. (2R,3S)-3-methylmalate:NAD+ oxidoreductase, EC 1.1.1.85
   NADH + 2 H+, proton + 2-Oxobutanoate + CO2, carbon dioxide + 1.35549 prot_Q9FMT1 => D-erythro-3-Methylmalate + NAD+  (chloroplast)
   Genes: At5g14200

6. (2R,3S)-3-methylmalate:NAD+ oxidoreductase (reversible), EC 1.1.1.85
   D-erythro-3-Methylmalate + NAD+ + 1.35549 prot_Q9FMT1 => NADH + 2 H+, proton + 2-Oxobutanoate + CO2, carbon dioxide  (chloroplast)
   Genes: At5g14200

7. rxn05109, EC 2.3.3.21
   H2O, water + Pyruvate + [FA0705] CoA 2:0 [Acetyl coenzyme A] + H+, proton + 0.447731 prot_standard => (R)-2-Methylmalate + CoA  (chloroplast)
   Note: Evidence and GPR from Uniprot or BRENDA

8. (R)-2-methylmalate hydro-lyase (2-methylmaleate-forming), EC 4.2.1.35
   (R)-2-Methylmalate + 0.447731 prot_standard => H2O, water + 2-Methylmaleate  (chloroplast)
   Note: Evidence and GPR from Uniprot or BRENDA

9. 2-methylmaleate hydratase;, EC 4.2.1.35
   H2O, water + 2-Methylmaleate + 0.447731 prot_standard => D-erythro-3-Methylmalate  (chloroplast)
   Note: Evidence and GPR from Uniprot or BRENDA

Subsystem: C5-Branched dibasic acid metabolism